A KEGG organism pathway
Organism: Photorhabdus laumondii subsp. laumondii DSPV002N (Prokaryotes > Bacteria > Enterobacteria > Photorhabdus)
Projected from a reference pathway through KEGG orthologs, so not all of it need apply to this organism.
Only part of this genome's gene assignments is listed here.

Reactions
* dTDP-glucose => dTDP-4-oxo-6-deoxy-D-glucose. dTDP-glucose <=> dTDP-4-oxo-6-deoxy-D-glucose + H2O (R06513, EC 4.2.1.46). Catalysed by dTDP-glucose 4,6-dehydratase: A4R40_23105.
* 3,5-Dihydroxyphenylglyoxylate => 3,5-Dihydroxy-phenylglycine. 3,5-Dihydroxy-phenylglycine + 2-Oxoglutarate <=> 3,5-Dihydroxyphenylglyoxylate + L-Glutamate (R06634, EC 2.6.1.103). Catalysed by (S)-3,5-dihydroxyphenylglycine transaminase: A4R40_05450.
* L-Tyrosine + 4-Hydroxyphenylglyoxylate => 3-(4-Hydroxyphenyl)pyruvate + L-4-Hydroxyphenylglycine. 4-Hydroxyphenylglyoxylate + L-Tyrosine <=> L-4-Hydroxyphenylglycine + 3-(4-Hydroxyphenyl)pyruvate (R06626, EC 2.6.1.103). Catalysed by (S)-3,5-dihydroxyphenylglycine transaminase: A4R40_05450.

This pathway is Biosynthesis of vancomycin group antibiotics - Photorhabdus laumondii subsp. laumondii DSPV002N.
KEGG pathway plum01055
Class: Metabolism > Metabolism of terpenoids and polyketides
